Starch and sucrose metabolism in Lactobacillus iners SPIN 1401G
Subsystem of Lactobacillus iners SPIN 1401G (Tjmoutinho/Lactobacillus), a genome-scale metabolic model of Lactobacillus iners SPIN 1401G. It holds 8 reactions and 8 genes.
The model file names no subsystems; reactions are grouped by the subsystem or pathway that their identifiers have in BiGG, VMH, KEGG or MetaCyc, so a group may be only a fragment of its pathway.

1. alpha,alpha-Trehalose:orthophosphate beta-D-glucosyltransferase, EC 2.4.1.64
   Phosphate + TRHL <-> D-Glucose + beta-D-Glucose 1-phosphate  (cytosol)
   Genes: 879295_._3_._peg_._812

2. Maltose:phosphate 1-beta-D-glucosyltransferase, EC 2.4.1.8
   Phosphate + Maltose <-> D-Glucose + beta-D-Glucose 1-phosphate  (cytosol)
   Genes: 879295_._3_._peg_._812

3. alpha,alpha-Trehalose-6-phosphate phosphoglucohydrolase, EC 3.2.1.122, 3.2.1.93
   H2O + Trehalose 6-phosphate <-> D-Glucose + D-glucose-6-phosphate  (cytosol)
   Genes: 879295_._3_._peg_._951

4. Maltodextrin glucosidase (maltotriose), EC 2.4.1.8, 3.2.1.20
   H2O + Amylotriose <-> D-Glucose + Maltose  (cytosol)
   Genes: 879295_._3_._peg_._808 or 879295_._3_._peg_._809

5. maltose glucohydrolase, EC 3.2.1.20
   H2O + Maltose -> 2 D-Glucose  (cytosol)
   Genes: (879295_._3_._peg_._808 or 879295_._3_._peg_._809) or 879295_._3_._peg_._94

6. beta-D-Glucose 1-phosphate 1,6-phosphomutase, EC 5.4.2.6
   beta-D-Glucose 1-phosphate <-> beta-D-Glucose 6-phosphate  (cytosol)
   Genes: 879295_._3_._peg_._813 or 879295_._3_._peg_._813

7. 3-phospho-D-glyceroyl-phosphate:alpha-D-glucose-1-phosphate 6-phosphotransferase, EC 2.7.1.106
   H+ + Glucose-1-phosphate + 1,3-Bisphospho-D-glycerate <-> 3-Phosphoglycerate + alpha-D-glucose-1,6-biphosphate  (cytosol)
   Genes: 879295_._3_._peg_._1179

8. Maltose-6'-phosphate 6-phosphoglucohydrolase, EC 3.2.1.122
   H2O + maltose-6-phosphate -> D-Glucose + D-glucose-6-phosphate  (cytosol)
   Genes: 879295_._3_._peg_._874

Genes: 879295_._3_._peg_._808, 879295_._3_._peg_._809, 879295_._3_._peg_._94, 879295_._3_._peg_._812, 879295_._3_._peg_._1179, 879295_._3_._peg_._813, 879295_._3_._peg_._951, 879295_._3_._peg_._874